serinebiosynthesis in an organism or community that the file does not name
Subsystem of PlantCoreMetabolism v2.1.0 (corihart/Thesis_code), a genome-scale metabolic model of an organism or community that the file does not name. It holds 3 reactions.

1. PGLYCDEHYDROG-RXN:Phosphoglycerate dehydrogenase, EC 1.1.1.95
   3-Phosphoglycerate + NAD <-> NADH + 3-P-HYDROXYPYRUVATE + H+  (plastid)

2. PSERTRANSAM-RXN:Phosphoserine aminotransferase, EC 2.6.1.52
   3-P-HYDROXYPYRUVATE + L-Glutamate <-> 2-KETOGLUTARATE + 3-P-SERINE + 0.22 H+  (plastid)

3. RXN0-5114:NIL, EC 3.1.3.3
   3-P-SERINE + H2O + 0.04 H+ -> Pi + L-Serine  (plastid)